One subsystem of Clostridium saccharobutylicum (jmcamza/biotech-strains-gems), a genome-scale metabolic model of Clostridium saccharobutylicum: 8 reactions and 7 genes.
The model file names no subsystems; reactions are grouped by the subsystem or pathway that their identifiers have in BiGG, VMH, KEGG or MetaCyc, so a group may be only a fragment of its pathway.

1. Allantoinase, EC 3.5.2.5
   Allantoin + H2O => Allantoate + H+  (cytosol)
   Genes: WP_022743591.1 or WP_022747384.1

2. Nitrate reductase (Ubiquinol-8)
   Ubiquinol-8 [cytosol] + Nitrate [periplasm] => Ubiquinone-8 [cytosol] + H2O [periplasm] + Nitrite [periplasm]

3. Nitrite Reductase (Menaquinole-8, periplasm)
   3 Menaquinol 8 [cytosol] + 2 H+ [periplasm] + Nitrite [periplasm] => 3 Menaquinone 8 [cytosol] + 2 H2O [periplasm] + Ammonium [periplasm]

4. Nitric oxide dioxygenase, EC 1.14.12.17
   NADH + 2 Nitric oxide + 2 O2 => H+ + NAD+ + 2 Nitrate  (cytosol)
   Genes: WP_022748734.1

5. Nitric oxide dioxygenase, EC 1.14.12.17
   NADPH + 2 Nitric oxide + 2 O2 => H+ + NADP+ + 2 Nitrate  (cytosol)
   Genes: WP_022748734.1

6. Nitric oxide reductase (rubredoxin)
   2 H+ + 2 Nitric oxide + 2 Rubredoxin reduced => H2O + Nitrous oxide + 2 Rubredoxin oxidized  (cytosol)
   Genes: (WP_022743890.1 and WP_022744541.1) or (WP_022743890.1 and WP_022744751.1)

7. Ferredoxin-Nitrite Reductase, EC 1.7.7.1
   8 H+ + Nitrite + 6 Reduced ferredoxin => 2 H2O + Ammonium + 6 Oxidized ferredoxin  (cytosol)
   Genes: WP_022746468.1

8. Ureidoglycolate hydrolase, EC 3.5.3.19
   2 H+ + H2O + (-)-Ureidoglycolate => CO2 + Glyoxylate + 2 Ammonium  (cytosol)

Genes: WP_022743591.1, WP_022747384.1, WP_022748734.1, WP_022743890.1, WP_022744541.1, WP_022744751.1, WP_022746468.1

Subsystem: Nitrogen metabolism